filtered-Reactions.tbl (DriesClose/Validation-PaRMMoSaHN): Escherichia coli serotype O:1B/Salmonella enterica serotype O:42 O antigen biosynthesis
Organism: an organism or community that the file does not name
3 reactions and 1 gene.

1. UDP-N-acetyl-D-glucosamine 2-epimerase (rxn00292_c0), EC 5.1.3.14
   H2O + UDP-N-acetylglucosamine => UDP + N-Acetyl-D-mannosamine  (cytosol)
   Genes: KMAKEL_05485

2. UDP-N-acetyl-D-glucosamine 2-epimerase (rxn00297_c0), EC 5.1.3.14
   UDP-N-acetylglucosamine <=> UDP-N-acetyl-D-mannosamine  (cytosol)
   Genes: KMAKEL_05485

3. N-acetyl-D-mannosamine N-acetylmannosaminohydrolase (rxn01953_c0), EC 5.1.3.14
   H2O + UDP-N-acetyl-D-mannosamine => UDP + N-Acetyl-D-mannosamine  (cytosol)
   Genes: KMAKEL_05485